A KEGG organism pathway
Organism: Streptococcus agalactiae NGBS061 (Prokaryotes > Bacteria > Bacilli > Streptococcus)
Derived from the reference map by orthology, which does not show that the pathway is active here.

## Reaction sequence 1
Step 1: D-Glucose 1-phosphate => dTDP-glucose. dTTP + D-Glucose 1-phosphate <=> Diphosphate + dTDP-glucose (R02328, EC 2.7.7.24). Catalysed by glucose-1-phosphate thymidylyltransferase: EN72_06645.
Step 2: dTDP-glucose => dTDP-4-oxo-6-deoxy-D-glucose. dTDP-glucose <=> dTDP-4-oxo-6-deoxy-D-glucose + H2O (R06513, EC 4.2.1.46). Catalysed by dTDP-glucose 4,6-dehydratase: EN72_06635.
Step 3: dTDP-4-oxo-6-deoxy-D-glucose <=> dTDP-4-dehydro-beta-L-rhamnose (R06514, EC 5.1.3.13). Catalysed by dTDP-4-dehydrorhamnose 3,5-epimerase: EN72_06640.
Step 4: dTDP-4-dehydro-beta-L-rhamnose => dTDP-L-rhamnose. dTDP-L-rhamnose + NADP+ <=> dTDP-4-dehydro-beta-L-rhamnose + NADPH + H+ (R02777, EC 1.1.1.133). Catalysed by dTDP-4-dehydrorhamnose reductase: EN72_07890.

## Compounds on the reference map, across all species
D-Glucose 1-phosphate; dTDP-4-dehydro-beta-L-rhamnose; dTDP-glucose; dTDP-6-deoxy-beta-L-talose; dTDP-L-rhamnose; dTDP-4-amino-4,6-dideoxy-D-glucose; dTDP-D-glucuronate; dTDP-3,4-dioxo-2,6-dideoxy-D-glucose; dTDP-D-fucose; dTDP-4-dimethylamino-4,6-dideoxy-5-C-methyl-D-allose; dTDP-4-oxo-5-C-methyl-L-rhamnose; dTDP-4-amino-4,6-dideoxy-5-C-methyl-D-allose; dTDP-4-oxo-6-deoxy-D-glucose; dTDP-3-oxo-6-deoxy-D-glucose; dTDP-3-oxo-4,6-dideoxy-D-glucose; dTDP-3-amino-3,4,6-trideoxy-D-glucose; dTDP-D-desosamine; dTDP-6-deoxy-D-allose; dTDP-3-methyl-4-oxo-2,6-dideoxy-L-allose; dTDP-L-mycarose; Maltol; dTDP-L-megosamine; dTDP-L-olivose; dTDP-L-oleandrose; dTDP-4-oxo-2,6-dideoxy-D-glucose; dTDP-3-amino-3,6-dideoxy-D-glucose; dTDP-4-oxo-6-deoxy-D-allose; dTDP-4-oxo-2,6-dideoxy-L-mannose; dTDP-4-oxo-2,6-dideoxy-D-allose; dTDP-D-mycaminose; dTDP-3-amino-2,3,6-trideoxy-4-keto-D-glucose; dTDP-5-dimethyl-L-lyxose; dTDP-3-oxo-2,6-dideoxy-D-glucose; dTDP-2,6-dideoxy-D-kanosamine; dTDP-D-angolosamine; dTDP-4-oxo-2,3,6-trideoxy-D-glucose; dTDP-4-amino-2,3,4,6-tetradeoxy-D-glucose; dTDP-D-forosamine; dTDP-3-methyl-4-oxo-2,6-dideoxy-D-glucose; dTDP-3-amino-3,6-dideoxy-alpha-D-galactopyranose; dTDP-3-dimethylamino-3,6-dideoxy-alpha-D-galactopyranose; dTDP-3-dehydro-6-deoxy-alpha-D-galactopyranose; dTDP-3-acetamido-3,6-dideoxy-alpha-D-galactopyranose; dTDP-alpha-D-fucofuranose; dTDP-3-O-methyl-4-oxo-2,6-dideoxy-L-mannose; dTDP-3-N,N-dimethylamino-2,3,6-trideoxy-4-keto-D-glucose; dTDP-3-N,N-dimethylamino-4-oxo-2,3,6-trideoxy-L-allose; dTDP-4-hydroxyamino-4,6-dideoxy-alpha-D-glucose; dTDP-4-deoxy-4-thio-alpha-D-digitoxose; dTDP-3-O-methyl-beta-L-rhamnose; dTDP-4-oxo-alpha-D-xylose; dTDP-4-oxo-2-deoxy-alpha-D-pentos-2-ene; dTDP-4-oxo-2-deoxy-beta-L-xylose; dTDP-4-amino-2,4-dideoxy-beta-L-xylose; dTDP-4-methylamino-2,4-dideoxy-beta-L-xylose; dTDP-4-ethylamino-3-O-methyl-2,4-dideoxy-L-threo-pentopyranose; dTDP-3-methyl-4-oxo-alpha-D-ribopyranose; dTDP-madurosamine

This pathway is Polyketide sugar unit biosynthesis - Streptococcus agalactiae NGBS061.
KEGG pathway sage00523
Class: Metabolism > Metabolism of terpenoids and polyketides

## Modules complete in this genome
dTDP-L-Rha biosynthesis, Glc-1P => dTDP-L-Rha (M00793)

## Related pathways
Amino sugar and nucleotide sugar metabolism; Streptomycin biosynthesis
